One subsystem of The Consensus Genome-Scale Metabolic Model of Yeast (hongzhonglu/digital_cell_course), a genome-scale metabolic model of Saccharomyces cerevisiae S288C: 21 reactions and 9 genes.

reaction | equation | compartment | EC | gene rule | PMID
acetyl-CoA ACP transacylase | acetyl-CoA + ACP1 <-> acetyl-ACP + CoA | mitochondrion | - | ACP1 [YKL192C] | 15387819
acetyl-CoA carboxylase, reaction | acetyl-CoA + ATP + bicarbonate -> ADP + H+ + malonyl-CoA + phosphate | cytoplasm | 6.3.4.14 | BPL1 [YDL141W] and ACC1 [YNR016C] | -
fatty-acyl-CoA synthase (n-C16:0CoA) | acetyl-CoA + 21 H+ + 7 malonyl-CoA + 14 NADPH -> 7 CO2 + 7 CoA + 7 H2O + 14 NADP(+) + palmitoyl-CoA | cytoplasm | 2.3.1.86 | FAS1 [YKL182W] and FAS2 [YPL231W] | 22345606
fatty-acyl-CoA synthase (n-C18:0CoA) | acetyl-CoA + 24 H+ + 8 malonyl-CoA + 16 NADPH -> 8 CO2 + 8 CoA + 8 H2O + 16 NADP(+) + stearoyl-CoA | cytoplasm | 2.3.1.86 | FAS1 [YKL182W] and FAS2 [YPL231W] | 22345606
fatty-acid--CoA ligase (dodecanoate), ER membrane | CoA + ATP + laurate <-> lauroyl-CoA + AMP + diphosphate | endoplasmic reticulum membrane | 6.2.1.3 | FAA1 [YOR317W] | 22345606
fatty-acid--CoA ligase (tetradecanoate), ER membrane | CoA + ATP + myristate <-> myristoyl-CoA + AMP + diphosphate | endoplasmic reticulum membrane | 6.2.1.3 | FAA4 [YMR246W] or FAA1 [YOR317W] | 22345606
fatty-acid--CoA ligase (hexadecanoate), ER membrane | CoA + ATP + palmitate <-> palmitoyl-CoA + AMP + diphosphate | endoplasmic reticulum membrane | 6.2.1.3 | FAA4 [YMR246W] or FAA1 [YOR317W] | 22345606
fatty-acid--CoA ligase (hexadecenoate), ER membrane | CoA + ATP + palmitoleate <-> palmitoleoyl-CoA(4-) + AMP + diphosphate | endoplasmic reticulum membrane | 6.2.1.3 | FAA4 [YMR246W] or FAA1 [YOR317W] | 22345606
fatty-acid--CoA ligase (octadecanoate), ER membrane | CoA + ATP + stearate <-> stearoyl-CoA + AMP + diphosphate | endoplasmic reticulum membrane | 6.2.1.3 | FAA4 [YMR246W] or FAA1 [YOR317W] | 22345606
fatty-acid--CoA ligase (octadecenoate), ER membrane | CoA + ATP + oleate <-> oleoyl-CoA + AMP + diphosphate | endoplasmic reticulum membrane | 6.2.1.3 | FAA4 [YMR246W] or FAA1 [YOR317W] | 22345606
fatty-acid--CoA ligase (dodecanoate), lipid particle | CoA + ATP + laurate <-> diphosphate + AMP + lauroyl-CoA | lipid particle | 6.2.1.3 | FAA1 [YOR317W] | 22345606
fatty-acid--CoA ligase (tetradecanoate), lipid particle | CoA + ATP + myristate <-> diphosphate + AMP + myristoyl-CoA | lipid particle | 6.2.1.3 | FAA4 [YMR246W] or FAA1 [YOR317W] | 22345606
fatty-acid--CoA ligase (hexadecanoate), lipid particle | CoA + ATP + palmitate <-> diphosphate + AMP + palmitoyl-CoA | lipid particle | 6.2.1.3 | FAA4 [YMR246W] or FAA1 [YOR317W] | 22345606
fatty-acid--CoA ligase (hexadecenoate), lipid particle | CoA + ATP + palmitoleate <-> diphosphate + AMP + palmitoleoyl-CoA(4-) | lipid particle | 6.2.1.3 | FAA4 [YMR246W] or FAA1 [YOR317W] | 22345606
fatty-acid--CoA ligase (octadecanoate), lipid particle | CoA + ATP + stearate <-> diphosphate + AMP + stearoyl-CoA | lipid particle | 6.2.1.3 | FAA4 [YMR246W] or FAA1 [YOR317W] | 22345606
fatty-acid--CoA ligase (octadecenoate), lipid particle | CoA + ATP + oleate <-> diphosphate + AMP + oleoyl-CoA | lipid particle | 6.2.1.3 | FAA4 [YMR246W] or FAA1 [YOR317W] | 22345606
fatty-acid--CoA ligase (arachidate), cell envelope | ATP + CoA + arachidate <-> AMP + diphosphate + icosanoyl-CoA | cell envelope | 6.2.1.3 | FAA3 [YIL009W] | 22345606
fatty-acid--CoA ligase (behenate), cell envelope | ATP + CoA + behenate <-> AMP + diphosphate + docosanoyl-CoA | cell envelope | 6.2.1.3 | FAA3 [YIL009W] | 22345606
fatty-acid--CoA ligase (lignoceric acid), cell envelope | ATP + CoA + lignoceric acid <-> AMP + diphosphate + tetracosanoyl-CoA | cell envelope | 6.2.1.3 | FAA3 [YIL009W] | 22345606
fatty-acid--CoA ligase (cerotic acid), cell envelope | ATP + CoA + cerotic acid <-> AMP + diphosphate + hexacosanoyl-CoA | cell envelope | 6.2.1.3 | FAA3 [YIL009W] | 22345606
long-chain-fatty-acid---CoA ligase | ATP + CoA + (9Z,12Z)-octadecadienoate -> AMP + diphosphate + trans-2,cis-9-octadecadienoyl-CoA | cytoplasm | 6.2.1.3 | FAA1 [YOR317W] or FAA2 [YER015W] or FAA4 [YMR246W] or FAA3 [YIL009W] | -

Subsystem: Fatty acid biosynthesis